SRR9206346.asm1 (Gibbons-Lab/2021_microbiome_course_data): Riboflavin metabolism
Organism: an organism or community that the file does not name
3 reactions and 4 genes.
The model file names no subsystems; reactions are grouped by the subsystem or pathway that their identifiers have in BiGG, VMH, KEGG or MetaCyc, so a group may be only a fragment of its pathway.

reaction | equation | compartment | EC | gene rule | PMID
ACP1_FMN: Acid phosphatase (FMN) | FMN C17H19N4O9P + H2O -> Phosphate + Riboflavin C17H20N4O6 | cytosol | 3.1.3.102, 3.1.3.2 | k141_18_55 or k141_59_192 | -
GTPCII: GTP cyclohydrolase II | GTP + 3 H2O -> 2 5 Diamino 6 hydroxy 4 5 phosphoribosylamino pyrimidine + Formate + 2 H+ + Diphosphate | cytosol | - | k141_49_145 | -
DHPPDA: Diaminohydroxyphosphoribosylaminopyrimidine deaminase | 2 5 Diamino 6 hydroxy 4 5 phosphoribosylamino pyrimidine + H2O + H+ -> 5-Amino-6-(5'-phosphoribosylamino)uracil + Ammonium | cytosol | - | k141_31_35 | -

Genes: k141_18_55, k141_59_192, k141_31_35, k141_49_145